A KEGG organism pathway
Organism: Corynebacterium pseudodiphtheriticum (Prokaryotes > Bacteria > Actinomycetota > Corynebacterium)
Derived from the reference map by orthology, which does not show that the pathway is active here.
Only part of this genome's gene assignments is listed here.

[Reaction sequence 1]
(1) Pyruvate => (S)-2-Acetolactate. (S)-2-Acetolactate + CO2 <=> 2 Pyruvate (R00226, EC 2.2.1.6). Catalysed by acetolactate synthase I/II/III large subunit: L9H27_04575, L9H27_08310; acetolactate synthase I/III small subunit: ilvN (L9H27_04580).
(2) (S)-2-Acetolactate <=> 3-Hydroxy-3-methyl-2-oxobutanoic acid (R05071, EC 1.1.1.86). Catalysed by ketol-acid reductoisomerase: ilvC (L9H27_04585).
(3) 3-Hydroxy-3-methyl-2-oxobutanoic acid => (R)-2,3-Dihydroxy-3-methylbutanoate. (R)-2,3-Dihydroxy-3-methylbutanoate + NADP+ <=> 3-Hydroxy-3-methyl-2-oxobutanoic acid + NADPH + H+ (R04440, EC 1.1.1.86). Catalysed by ketol-acid reductoisomerase: ilvC.
* Alternative to steps 2-3: (S)-2-Acetolactate => (R)-2,3-Dihydroxy-3-methylbutanoate. (R)-2,3-Dihydroxy-3-methylbutanoate + NADP+ <=> (S)-2-Acetolactate + NADPH + H+ (R04439, EC 1.1.1.86). Catalysed by ketol-acid reductoisomerase: ilvC.
(4) (R)-2,3-Dihydroxy-3-methylbutanoate => 3-Methyl-2-oxobutanoic acid. (R)-2,3-Dihydroxy-3-methylbutanoate <=> 3-Methyl-2-oxobutanoic acid + H2O (R04441, EC 4.2.1.9). Catalysed by dihydroxy-acid dehydratase: ilvD (L9H27_04560).
(5) 3-Methyl-2-oxobutanoic acid <=> L-Valine. L-Valine + 2-Oxoglutarate <=> 3-Methyl-2-oxobutanoic acid + L-Glutamate (R01214, EC 2.6.1.42). Catalysed by branched-chain amino acid aminotransferase: L9H27_07280.
(6) New starting compound: 2-Oxobutanoate => (S)-2-Aceto-2-hydroxybutanoate. Pyruvate + 2-Oxobutanoate <=> (S)-2-Aceto-2-hydroxybutanoate + CO2 (R08648, EC 2.2.1.6). Catalysed by acetolactate synthase I/II/III large subunit: L9H27_04575, L9H27_08310; acetolactate synthase I/III small subunit: ilvN.
(7) (S)-2-Aceto-2-hydroxybutanoate <=> (R)-3-Hydroxy-3-methyl-2-oxopentanoate (R05069, EC 1.1.1.86). Catalysed by ketol-acid reductoisomerase: ilvC.
(8) (R)-3-Hydroxy-3-methyl-2-oxopentanoate => (R)-2,3-Dihydroxy-3-methylpentanoate. (R)-2,3-Dihydroxy-3-methylpentanoate + NADP+ <=> (R)-3-Hydroxy-3-methyl-2-oxopentanoate + NADPH + H+ (R05068, EC 1.1.1.86). Catalysed by ketol-acid reductoisomerase: ilvC.
(9) (R)-2,3-Dihydroxy-3-methylpentanoate => (S)-3-Methyl-2-oxopentanoic acid. (R)-2,3-Dihydroxy-3-methylpentanoate <=> (S)-3-Methyl-2-oxopentanoic acid + H2O (R05070, EC 4.2.1.9). Catalysed by dihydroxy-acid dehydratase: ilvD.
(10) (S)-3-Methyl-2-oxopentanoic acid <=> L-Isoleucine. L-Isoleucine + 2-Oxoglutarate <=> (S)-3-Methyl-2-oxopentanoic acid + L-Glutamate (R02199, EC 2.6.1.42). Catalysed by branched-chain amino acid aminotransferase: L9H27_07280.

[Reaction sequence 2]
(1) Oxaloacetate + Acetyl-CoA => Citrate. Citrate + CoA <=> Acetyl-CoA + H2O + Oxaloacetate (R00351, EC 2.3.3.1, 2.3.3.5). Catalysed by citrate synthase: L9H27_03305; 2-methylcitrate synthase: L9H27_03345.
(2) Citrate => Isocitrate. Citrate <=> cis-Aconitate + H2O (R01325, EC 4.2.1.3). Catalysed by aconitate hydratase A / 2-methylisocitrate dehydratase: can (L9H27_05415). Then: Isocitrate <=> cis-Aconitate + H2O (R01900, EC 4.2.1.3). Catalysed by aconitate hydratase A / 2-methylisocitrate dehydratase: can. Alternatively: Citrate <=> Isocitrate (R01324, EC 4.2.1.3). Catalysed by aconitate hydratase A / 2-methylisocitrate dehydratase: can.
(3) Isocitrate => 2-Oxoglutarate. Isocitrate + NADP+ <=> Oxalosuccinate + NADPH + H+ (R01899, EC 1.1.1.42). Catalysed by isocitrate dehydrogenase: L9H27_08140. Then: Oxalosuccinate <=> 2-Oxoglutarate + CO2 (R00268, EC 1.1.1.42). Catalysed by isocitrate dehydrogenase: L9H27_08140. Alternatively: Isocitrate + NADP+ <=> 2-Oxoglutarate + CO2 + NADPH + H+ (R00267, EC 1.1.1.42). Catalysed by isocitrate dehydrogenase: L9H27_08140.

[Reaction sequence 3]
(1) L-Glutamate => N-Acetyl-L-glutamate. Acetyl-CoA + L-Glutamate <=> CoA + N-Acetyl-L-glutamate (R00259, EC 2.3.1.1). Catalysed by glutamate N-acetyltransferase / amino-acid N-acetyltransferase: argJ (L9H27_04970); N-acetylglutamate synthase: L9H27_01595.
(2) N-Acetyl-L-glutamate => N-Acetyl-L-glutamate 5-phosphate. ATP + N-Acetyl-L-glutamate <=> ADP + N-Acetyl-L-glutamate 5-phosphate (R02649, EC 2.7.2.8). Catalysed by acetylglutamate kinase: argB (L9H27_04975).
(3) N-Acetyl-L-glutamate 5-phosphate => N-Acetyl-L-glutamate 5-semialdehyde. N-Acetyl-L-glutamate 5-semialdehyde + Orthophosphate + NADP+ <=> N-Acetyl-L-glutamate 5-phosphate + NADPH + H+ (R03443, EC 1.2.1.38). Catalysed by N-acetyl-gamma-glutamyl-phosphate reductase: argC (L9H27_04965).
(4) N-Acetyl-L-glutamate 5-semialdehyde => N-Acetylornithine. N-Acetylornithine + 2-Oxoglutarate <=> N-Acetyl-L-glutamate 5-semialdehyde + L-Glutamate (R02283, EC 2.6.1.11). Catalysed by acetylornithine/N-succinyldiaminopimelate aminotransferase: L9H27_04980.
(5) N-Acetylornithine => L-Ornithine. N-Acetylornithine + L-Glutamate <=> L-Ornithine + N-Acetyl-L-glutamate (R02282, EC 2.3.1.35). Catalysed by glutamate N-acetyltransferase / amino-acid N-acetyltransferase: argJ.

[Reaction sequence 4]
(1) 3-Methyl-2-oxobutanoic acid + Acetyl-CoA => alpha-Isopropylmalate. alpha-Isopropylmalate + CoA <=> Acetyl-CoA + 3-Methyl-2-oxobutanoic acid + H2O (R01213, EC 2.3.3.13). Catalysed by 2-isopropylmalate synthase: leuA (L9H27_09500).
(2) alpha-Isopropylmalate => (2R,3S)-3-Isopropylmalate. alpha-Isopropylmalate <=> 2-Isopropylmaleate + H2O (R03968, EC 4.2.1.33). Catalysed by 3-isopropylmalate/(R)-2-methylmalate dehydratase large subunit: leuC (L9H27_04695); 3-isopropylmalate/(R)-2-methylmalate dehydratase small subunit: leuD (L9H27_04700). Then: (2R,3S)-3-Isopropylmalate <=> 2-Isopropylmaleate + H2O (R04001, EC 4.2.1.33). Catalysed by 3-isopropylmalate/(R)-2-methylmalate dehydratase large subunit: leuC; 3-isopropylmalate/(R)-2-methylmalate dehydratase small subunit: leuD.
(3) (2R,3S)-3-Isopropylmalate => 4-Methyl-2-oxopentanoate. (2R,3S)-3-Isopropylmalate + NAD+ <=> (2S)-2-Isopropyl-3-oxosuccinate + NADH + H+ (R04426, EC 1.1.1.85). Catalysed by 3-isopropylmalate dehydrogenase: L9H27_04615. Then: 4-Methyl-2-oxopentanoate + CO2 <=> (2S)-2-Isopropyl-3-oxosuccinate (R01652). Non-enzymatic.

[Reaction sequence 5 (genes listed for only part of it)]
(1) Pyruvate => (R)-2-Methylmalate. Reaction R07399.
(2) (R)-2-Methylmalate => 2-Methylmaleate. (R)-2-Methylmalate <=> 2-Methylmaleate + H2O (R03896, EC 4.2.1.35). Catalysed by 3-isopropylmalate/(R)-2-methylmalate dehydratase large subunit: leuC; 3-isopropylmalate/(R)-2-methylmalate dehydratase small subunit: leuD.
(3) 2-Methylmaleate => D-erythro-3-Methylmalate. 2-Methylmaleate + H2O <=> D-erythro-3-Methylmalate (R03898, EC 4.2.1.35). Catalysed by 3-isopropylmalate/(R)-2-methylmalate dehydratase large subunit: leuC; 3-isopropylmalate/(R)-2-methylmalate dehydratase small subunit: leuD.
(4) D-erythro-3-Methylmalate => 2-Oxobutanoate. 2-Oxobutanoate + CO2 + NADH + H+ <=> D-erythro-3-Methylmalate + NAD+ (R00994, EC 1.1.1.85). Catalysed by 3-isopropylmalate dehydrogenase: L9H27_04615.

[Further reactions]
* L-Aspartate => 4-Phospho-L-aspartate. ATP + L-Aspartate <=> ADP + 4-Phospho-L-aspartate (R00480, EC 2.7.2.4). Catalysed by aspartate kinase: L9H27_09495.
* 4-Phospho-L-aspartate => L-Aspartate 4-semialdehyde. L-Aspartate 4-semialdehyde + Orthophosphate + NADP+ <=> 4-Phospho-L-aspartate + NADPH + H+ (R02291, EC 1.2.1.11). Catalysed by aspartate-semialdehyde dehydrogenase: L9H27_09490.
* 2-Oxoglutarate <=> L-Glutamate. L-Alanine + 2-Oxoglutarate <=> Pyruvate + L-Glutamate (R00258, EC 2.6.1.2). Catalysed by alanine-synthesizing transaminase: L9H27_01415.
* 2-Oxoglutarate => Succinyl-CoA. 2-Oxoglutarate + CoA + NAD+ <=> Succinyl-CoA + CO2 + NADH + H+ (R08549, EC 1.2.1.105). Catalysed by dihydrolipoyl dehydrogenase: lpdA (L9H27_09255); multifunctional 2-oxoglutarate metabolism enzyme: L9H27_04165.
* 2-Oxoadipate => Glutaryl-CoA. 2-Oxoadipate + CoA + NAD+ <=> Glutaryl-CoA + CO2 + NADH + H+ (R01933, EC 1.2.1.-). Catalysed by dihydrolipoyl dehydrogenase: lpdA.
* Pyruvate => Acetyl-CoA. Pyruvate + CoA + NAD+ <=> Acetyl-CoA + CO2 + NADH + H+ (R00209, EC 1.2.1.104). Catalysed by pyruvate dehydrogenase E1 component: aceE (L9H27_07585); dihydrolipoyl dehydrogenase: lpdA; pyruvate dehydrogenase E2 component (dihydrolipoyllysine-residue acetyltransferase): sucB (L9H27_07295).
* 3-Methyl-2-oxobutanoic acid => 2-Methylpropanoyl-CoA. 3-Methyl-2-oxobutanoic acid + CoA + NAD+ <=> 2-Methylpropanoyl-CoA + CO2 + NADH + H+ (R01210, EC 1.2.1.25). Catalysed by dihydrolipoyl dehydrogenase: lpdA.
* 2-Oxobutanoate <=> (S)-2-Aminobutanoate. (S)-2-Aminobutanoate + 2-Oxoglutarate <=> 2-Oxobutanoate + L-Glutamate (R10991, EC 2.6.1.42). Catalysed by branched-chain amino acid aminotransferase: L9H27_07280.
* (S)-3-Methyl-2-oxopentanoic acid => (S)-2-Methylbutanoyl-CoA. (S)-3-Methyl-2-oxopentanoic acid + CoA + NAD+ <=> (S)-2-Methylbutanoyl-CoA + CO2 + NADH + H+ (R03171, EC 1.2.1.25). Catalysed by dihydrolipoyl dehydrogenase: lpdA.
* alpha-Isopropylmalate => (2R,3S)-3-Isopropylmalate. (2R,3S)-3-Isopropylmalate <=> alpha-Isopropylmalate (R10170, EC 4.2.1.33). Catalysed by 3-isopropylmalate/(R)-2-methylmalate dehydratase large subunit: leuC; 3-isopropylmalate/(R)-2-methylmalate dehydratase small subunit: leuD.
* (2R,3S)-3-Isopropylmalate => 4-Methyl-2-oxopentanoate. (2R,3S)-3-Isopropylmalate + NAD+ <=> 4-Methyl-2-oxopentanoate + CO2 + NADH + H+ (R10052, EC 1.1.1.85). Catalysed by 3-isopropylmalate dehydrogenase: L9H27_04615.
* 4-Methyl-2-oxopentanoate <=> L-Leucine. L-Leucine + 2-Oxoglutarate <=> 4-Methyl-2-oxopentanoate + L-Glutamate (R01090, EC 2.6.1.42). Catalysed by branched-chain amino acid aminotransferase: L9H27_07280.
* 4-Methyl-2-oxopentanoate => 3-Methylbutanoyl-CoA. 4-Methyl-2-oxopentanoate + CoA + NAD+ <=> 3-Methylbutanoyl-CoA + CO2 + NADH + H+ (R01651, EC 1.2.1.25). Catalysed by dihydrolipoyl dehydrogenase: lpdA.
* 2-(2'-Methylthio)ethylmalic acid <=> 3-(2'-Methylthio)ethylmalic acid (R08620, EC 4.2.1.170). Catalysed by 3-isopropylmalate/(R)-2-methylmalate dehydratase large subunit: leuC.
* Links 2-Oxo-5-methylthiopentanoic acid and Homomethionine. 2-Oxo-5-methylthiopentanoic acid + L-Amino acid <=> Homomethionine + 2-Oxo acid (R08622, EC 2.6.1.-). Catalysed by branched-chain amino acid aminotransferase: L9H27_07280.
* 2-(3'-Methylthio)propylmalic acid <=> 3-(3'-Methylthio)propylmalic acid (R08624, EC 4.2.1.170). Catalysed by 3-isopropylmalate/(R)-2-methylmalate dehydratase large subunit: leuC.
* Links 2-Oxo-6-methylthiohexanoic acid and Dihomomethionine. 2-Oxo-6-methylthiohexanoic acid + L-Amino acid <=> Dihomomethionine + 2-Oxo acid (R08626, EC 2.6.1.-). Catalysed by branched-chain amino acid aminotransferase: L9H27_07280.
* 2-(4'-Methylthio)butylmalic acid <=> 3-(4'-Methylthio)butylmalic acid (R08628, EC 4.2.1.170). Catalysed by 3-isopropylmalate/(R)-2-methylmalate dehydratase large subunit: leuC.
* 2-(5'-Methylthio)pentylmalic acid <=> 3-(5'-Methylthio)pentylmalic acid (R08634, EC 4.2.1.170). Catalysed by 3-isopropylmalate/(R)-2-methylmalate dehydratase large subunit: leuC.
* 2-(6'-Methylthio)hexylmalic acid <=> 3-(6'-Methylthio)hexylmalic acid (R08641, EC 4.2.1.170). Catalysed by 3-isopropylmalate/(R)-2-methylmalate dehydratase large subunit: leuC.
* 2-(7'-Methylthio)heptylmalic acid <=> 3-(7'-Methylthio)heptylmalic acid (R08645, EC 4.2.1.170). Catalysed by 3-isopropylmalate/(R)-2-methylmalate dehydratase large subunit: leuC.

The pathway described above: 2-Oxocarboxylic acid metabolism - Corynebacterium pseudodiphtheriticum
KEGG pathway cpsp01210
Class: Pathway map

[Modules complete in this genome]
* Valine/isoleucine biosynthesis, pyruvate => valine / 2-oxobutanoate => isoleucine (M00019)
* Ornithine biosynthesis, glutamate => ornithine (M00028)
* Citrate cycle, first carbon oxidation, oxaloacetate => 2-oxoglutarate (M00010)
* Citrate cycle, second carbon oxidation, 2-oxoglutarate => oxaloacetate (M00011)
* Leucine biosynthesis, 2-oxoisovalerate => 2-oxoisocaproate (M00432)
* Pyruvate oxidation, pyruvate => acetyl-CoA (M00307)
